A KEGG organism pathway
Organism: Onychostruthus taczanowskii (white-rumped snowfinch) (Eukaryotes > Animals > Birds > Passeriformes)
Derived from the reference map by orthology, which does not show that the pathway is active here.

[Reaction sequence 1]
(1) beta-D-Glucose 6-phosphate => D-Glucono-1,5-lactone 6-phosphate. beta-D-Glucose 6-phosphate + NADP+ <=> D-Glucono-1,5-lactone 6-phosphate + NADPH + H+ (R02736, EC 1.1.1.363, 1.1.1.49). Catalysed by glucose-6-phosphate 1-dehydrogenase: G6PD (121337220); hexose-6-phosphate dehydrogenase: H6PD (121344088). Alternatively: beta-D-Glucose 6-phosphate + NAD+ <=> D-Glucono-1,5-lactone 6-phosphate + NADH + H+ (R10907, EC 1.1.1.363). Catalysed by glucose-6-phosphate 1-dehydrogenase: G6PD.
(2) D-Glucono-1,5-lactone 6-phosphate => 6-Phospho-D-gluconate. D-Glucono-1,5-lactone 6-phosphate + H2O <=> 6-Phospho-D-gluconate (R02035, EC 3.1.1.31). Catalysed by hexose-6-phosphate dehydrogenase: H6PD.
(3) 6-Phospho-D-gluconate => D-Ribulose 5-phosphate. 6-Phospho-D-gluconate + NADP+ <=> D-Ribulose 5-phosphate + CO2 + NADPH + H+ (R01528, EC 1.1.1.44). Catalysed by 6-phosphogluconate dehydrogenase: PGD (121343983). Alternatively: 6-Phospho-D-gluconate + NAD+ <=> D-Ribulose 5-phosphate + CO2 + NADH + H+ (R10221, EC 1.1.1.343). Catalysed by 6-phosphogluconate dehydrogenase: PGD.
(4) D-Ribulose 5-phosphate <=> D-Xylulose 5-phosphate (R01529, EC 5.1.3.1). Catalysed by ribulose-phosphate 3-epimerase: RPE (121339682).
(5) From the product of step 3: D-Ribulose 5-phosphate <=> D-Ribose 5-phosphate. D-Ribose 5-phosphate <=> D-Ribulose 5-phosphate (R01056, EC 5.3.1.6). Catalysed by ribose 5-phosphate isomerase A: RPIA (121335065).
(6) D-Ribose 5-phosphate + D-Xylulose 5-phosphate <=> Sedoheptulose 7-phosphate + D-Glyceraldehyde 3-phosphate. Sedoheptulose 7-phosphate + D-Glyceraldehyde 3-phosphate <=> D-Ribose 5-phosphate + D-Xylulose 5-phosphate (R01641, EC 2.2.1.1). Catalysed by transketolase: TKT (121347286).
(7) Sedoheptulose 7-phosphate + D-Glyceraldehyde 3-phosphate <=> D-Erythrose 4-phosphate + D-Fructose 6-phosphate (R08575, EC 2.2.1.2). Catalysed by transaldolase: TALDO1 (121336799).
(8) D-Erythrose 4-phosphate + D-Xylulose 5-phosphate <=> D-Fructose 6-phosphate + D-Glyceraldehyde 3-phosphate. D-Fructose 6-phosphate + D-Glyceraldehyde 3-phosphate <=> D-Erythrose 4-phosphate + D-Xylulose 5-phosphate (R01067, EC 2.2.1.1). Catalysed by transketolase: TKT.
(9) D-Fructose 6-phosphate <=> alpha-D-Glucose 6-phosphate. alpha-D-Glucose 6-phosphate <=> D-Fructose 6-phosphate (R13199, EC 5.3.1.9). Catalysed by glucose-6-phosphate isomerase: GPI (121331641).
(10) alpha-D-Glucose 6-phosphate <=> beta-D-Glucose 6-phosphate (R02739, EC 5.3.1.9). Catalysed by glucose-6-phosphate isomerase: GPI.

[Reaction sequence 2]
(1) alpha-D-Glucose => alpha-D-Glucose 6-phosphate. ATP + alpha-D-Glucose <=> ADP + alpha-D-Glucose 6-phosphate (R01786, EC 2.7.1.1, 2.7.1.2). Catalysed by hexokinase: HK3 (121332416), 121346662, 121348091, 121348092; glucokinase: GCK (121346673). Alternatively: alpha-D-Glucose + ADP <=> alpha-D-Glucose 6-phosphate + AMP (R09085, EC 2.7.1.147). Catalysed by ADP-dependent glucokinase: ADPGK (121343388).
(2) alpha-D-Glucose 6-phosphate <=> D-Fructose 6-phosphate. Reaction R13199 (GPI), as in step 9 of reaction sequence 1.
(3) D-Fructose 6-phosphate => D-Fructose 1,6-bisphosphate. ATP + D-Fructose 6-phosphate <=> ADP + D-Fructose 1,6-bisphosphate (R00756, EC 2.7.1.11). Catalysed by 6-phosphofructokinase 1: PFKM (121335573), PFKP (121338203), PFKL (121342166).
(4) D-Fructose 1,6-bisphosphate <=> Glycerone phosphate + D-Glyceraldehyde 3-phosphate (R01068, EC 4.1.2.13). Catalysed by fructose-bisphosphate aldolase, class I: 121335945, 121342054, ALDOC (121345811).
(5) Glycerone phosphate <=> D-Glyceraldehyde 3-phosphate. D-Glyceraldehyde 3-phosphate <=> Glycerone phosphate (R01015, EC 5.3.1.1). Catalysed by triosephosphate isomerase (TIM): TPI1 (121339212).
(6) D-Glyceraldehyde 3-phosphate <=> 3-Phospho-D-glyceroyl phosphate. D-Glyceraldehyde 3-phosphate + Orthophosphate + NAD+ <=> 3-Phospho-D-glyceroyl phosphate + NADH + H+ (R01061, EC 1.2.1.12). Catalysed by glyceraldehyde 3-phosphate dehydrogenase (phosphorylating): GAPDH (121339233).
(7) 3-Phospho-D-glyceroyl phosphate <=> 3-Phospho-D-glycerate. ATP + 3-Phospho-D-glycerate <=> ADP + 3-Phospho-D-glyceroyl phosphate (R01512, EC 2.7.2.3). Catalysed by phosphoglycerate kinase: PGK1 (121346480).
(8) 3-Phospho-D-glycerate <=> 2-Phospho-D-glycerate. 2-Phospho-D-glycerate <=> 3-Phospho-D-glycerate (R01518, EC 5.4.2.11). Catalysed by 2,3-bisphosphoglycerate-dependent phosphoglycerate mutase: PGAM1 (121341654).
(9) 2-Phospho-D-glycerate <=> Phosphoenolpyruvate. 2-Phospho-D-glycerate <=> Phosphoenolpyruvate + H2O (R00658, EC 4.2.1.11). Catalysed by enolase 1/2/3: ENO2 (121339231), ENO1 (121343870); enolase 4: ENO4 (121341900).
(10) Phosphoenolpyruvate => Pyruvate. ATP + Pyruvate <=> ADP + Phosphoenolpyruvate (R00200, EC 2.7.1.40). Catalysed by pyruvate kinase: PKM (121343613).

[Reaction sequence 3]
(1) Acetyl-CoA + Oxaloacetate <=> Citrate. Citrate + CoA <=> Acetyl-CoA + H2O + Oxaloacetate (R00351, EC 2.3.3.1). Catalysed by citrate synthase: CS (121337492).
(2) Citrate => Isocitrate. Citrate <=> cis-Aconitate + H2O (R01325, EC 4.2.1.3). Catalysed by aconitate hydratase: ACO1 (121332685), ACO2 (121342394). Then: Isocitrate <=> cis-Aconitate + H2O (R01900, EC 4.2.1.3). Catalysed by aconitate hydratase: ACO1, ACO2. Alternatively: Citrate <=> Isocitrate (R01324, EC 4.2.1.3). Catalysed by aconitate hydratase: ACO1, ACO2.
(3) Isocitrate => 2-Oxoglutarate. Isocitrate + NADP+ <=> Oxalosuccinate + NADPH + H+ (R01899, EC 1.1.1.42). Catalysed by isocitrate dehydrogenase: IDH1 (121335412), IDH2 (121343681). Then: Oxalosuccinate <=> 2-Oxoglutarate + CO2 (R00268, EC 1.1.1.42). Catalysed by isocitrate dehydrogenase: IDH1, IDH2. Alternatively: Isocitrate + NADP+ <=> 2-Oxoglutarate + CO2 + NADPH + H+ (R00267, EC 1.1.1.42). Catalysed by isocitrate dehydrogenase: IDH1, IDH2. Alternatively: Isocitrate + NAD+ <=> 2-Oxoglutarate + CO2 + NADH + H+ (R00709, EC 1.1.1.41). Catalysed by isocitrate dehydrogenase (NAD+): IDH3B (121335184), 121340611, IDH3A (121348331).
(4) 2-Oxoglutarate + Enzyme N6-(lipoyl)lysine => [Dihydrolipoyllysine-residue succinyltransferase] S-succinyldihydrolipoyllysine. 2-Oxoglutarate + Thiamin diphosphate <=> 3-Carboxy-1-hydroxypropyl-ThPP + CO2 (R00621, EC 1.2.4.2). Catalysed by 2-oxoglutarate dehydrogenase E1 component: OGDHL (121336125), OGDH (121346737). Then: 3-Carboxy-1-hydroxypropyl-ThPP + Enzyme N6-(lipoyl)lysine <=> [Dihydrolipoyllysine-residue succinyltransferase] S-succinyldihydrolipoyllysine + Thiamin diphosphate (R03316, EC 1.2.4.2). Catalysed by 2-oxoglutarate dehydrogenase E1 component: OGDHL, OGDH. Alternatively: 2-Oxoglutarate + Enzyme N6-(lipoyl)lysine <=> [Dihydrolipoyllysine-residue succinyltransferase] S-succinyldihydrolipoyllysine + CO2 (R01700, EC 1.2.4.2). Catalysed by 2-oxoglutarate dehydrogenase E1 component: OGDHL, OGDH.
(5) [Dihydrolipoyllysine-residue succinyltransferase] S-succinyldihydrolipoyllysine => Succinyl-CoA + Enzyme N6-(dihydrolipoyl)lysine. Succinyl-CoA + Enzyme N6-(dihydrolipoyl)lysine <=> CoA + [Dihydrolipoyllysine-residue succinyltransferase] S-succinyldihydrolipoyllysine (R02570, EC 2.3.1.61). Catalysed by 2-oxoglutarate dehydrogenase E2 component (dihydrolipoamide succinyltransferase): DLST (121342781).
(6) Enzyme N6-(dihydrolipoyl)lysine => Enzyme N6-(lipoyl)lysine. Enzyme N6-(dihydrolipoyl)lysine + NAD+ <=> Enzyme N6-(lipoyl)lysine + NADH + H+ (R07618, EC 1.8.1.4). Catalysed by dihydrolipoyl dehydrogenase: DLD (121336327).
(7) Succinyl-CoA <=> Succinate. GTP + Succinate + CoA <=> GDP + Orthophosphate + Succinyl-CoA (R00432, EC 6.2.1.4). Catalysed by succinyl-CoA synthetase alpha subunit: SUCLG1 (121334984); succinyl-CoA synthetase beta subunit: SUCLA2 (121337345), SUCLG2 (121347393). Alternatively: ITP + Succinate + CoA <=> IDP + Orthophosphate + Succinyl-CoA (R00727, EC 6.2.1.4). Catalysed by succinyl-CoA synthetase alpha subunit: SUCLG1; succinyl-CoA synthetase beta subunit: SUCLA2, SUCLG2.
(8) Succinate <=> Fumarate. Quinone + Succinate <=> Hydroquinone + Fumarate (R02164, EC 1.3.5.1). Catalysed by succinate dehydrogenase (ubiquinone) flavoprotein subunit: SDHA (121337832); succinate dehydrogenase (ubiquinone) iron-sulfur subunit: SDHB (121344021); succinate dehydrogenase (ubiquinone) cytochrome b560 subunit: SDHC (121338723); succinate dehydrogenase (ubiquinone) membrane anchor subunit: SDHD (121340882).
(9) Fumarate <=> (S)-Malate. (S)-Malate <=> Fumarate + H2O (R01082, EC 4.2.1.2). Catalysed by fumarate hydratase, class II: FH (121337810).
(10) (S)-Malate <=> Oxaloacetate. (S)-Malate + NAD+ <=> Oxaloacetate + NADH + H+ (R00342, EC 1.1.1.37). Catalysed by malate dehydrogenase: MDH1 (121335735); malate dehydrogenase: MDH2 (121345894).

[Reaction sequence 4]
(1) Glycine + Lipoylprotein <=> [Protein]-S8-aminomethyldihydrolipoyllysine + CO2 (R03425, EC 1.4.4.2). Catalysed by glycine cleavage system P protein (glycine dehydrogenase): GLDC (121332013).
(2) [Protein]-S8-aminomethyldihydrolipoyllysine + Tetrahydrofolate <=> Dihydrolipoylprotein + 5,10-Methylenetetrahydrofolate + Ammonia (R04125, EC 2.1.2.10). Catalysed by glycine cleavage system T protein (aminomethyltransferase): AMT (121347373).
(3) Dihydrolipoylprotein => Lipoylprotein. Dihydrolipoylprotein + NAD+ <=> Lipoylprotein + NADH + H+ (R03815, EC 1.8.1.4). Catalysed by dihydrolipoyl dehydrogenase: DLD.
(4) From the substrate of step 2: Glycine + Tetrahydrofolate => Ammonia + 5,10-Methylenetetrahydrofolate. Glycine + Tetrahydrofolate + NAD+ <=> 5,10-Methylenetetrahydrofolate + Ammonia + CO2 + NADH + H+ (R01221, EC 1.4.1.27). Catalysed by glycine cleavage system P protein (glycine dehydrogenase): GLDC; dihydrolipoyl dehydrogenase: DLD; glycine cleavage system T protein (aminomethyltransferase): AMT; glycine cleavage system H protein: GCSH (121333889).

[Reaction sequence 5]
(1) 3-Phospho-D-glycerate => 3-Phosphonooxypyruvate. 3-Phospho-D-glycerate + NAD+ <=> 3-Phosphonooxypyruvate + NADH + H+ (R01513, EC 1.1.1.95). Catalysed by D-3-phosphoglycerate dehydrogenase / 2-oxoglutarate reductase: PHGDH (121344268).
(2) 3-Phosphonooxypyruvate => O-Phospho-L-serine. O-Phospho-L-serine + 2-Oxoglutarate <=> 3-Phosphonooxypyruvate + L-Glutamate (R04173, EC 2.6.1.52). Catalysed by phosphoserine aminotransferase: PSAT1 (121331662).
(3) O-Phospho-L-serine => L-Serine. O-Phospho-L-serine + H2O <=> L-Serine + Orthophosphate (R00582, EC 3.1.3.3). Catalysed by phosphoserine phosphatase: PSPH (121345845).

[Reaction sequence 6]
(1) Propanoyl-CoA => (S)-Methylmalonyl-CoA. ATP + Propanoyl-CoA + HCO3- <=> ADP + Orthophosphate + (S)-Methylmalonyl-CoA (R01859, EC 6.4.1.3). Catalysed by propionyl-CoA carboxylase alpha subunit: PCCA (121345973); propionyl-CoA carboxylase beta subunit: PCCB (121342178).
(2) (S)-Methylmalonyl-CoA => (R)-Methylmalonyl-CoA. (R)-Methylmalonyl-CoA <=> (S)-Methylmalonyl-CoA (R02765, EC 5.1.99.1). Catalysed by methylmalonyl-CoA/ethylmalonyl-CoA epimerase: MCEE (121343305).
(3) (R)-Methylmalonyl-CoA <=> Succinyl-CoA (R00833, EC 5.4.99.2). Catalysed by methylmalonyl-CoA mutase: MMUT (121347483).

[Reaction sequence 7 (genes listed for only part of it)]
(1) CO2 + D-Ribulose 1,5-bisphosphate => 3-Phospho-D-glycerate. Reaction R00024. No gene is listed for this step.
(2) 3-Phospho-D-glycerate <=> 3-Phospho-D-glyceroyl phosphate. Reaction R01512 (PGK1), as in step 7 of reaction sequence 2.
(3) 3-Phospho-D-glyceroyl phosphate <=> D-Glyceraldehyde 3-phosphate. Reaction R01061 (GAPDH), as in step 6 of reaction sequence 2.
(4) D-Glyceraldehyde 3-phosphate <=> Glycerone phosphate. Reaction R01015 (TPI1), as in step 5 of reaction sequence 2.
(5) D-Glyceraldehyde 3-phosphate + Glycerone phosphate <=> D-Fructose 1,6-bisphosphate. Reaction R01068 (121335945, 121342054, ALDOC), as in step 4 of reaction sequence 2.
(6) D-Fructose 1,6-bisphosphate => D-Fructose 6-phosphate. D-Fructose 1,6-bisphosphate + H2O <=> D-Fructose 6-phosphate + Orthophosphate (R00762, EC 3.1.3.11). Catalysed by fructose-1,6-bisphosphatase I: 121333278, 121333284.
(7) D-Fructose 6-phosphate + D-Glyceraldehyde 3-phosphate <=> D-Erythrose 4-phosphate + D-Xylulose 5-phosphate. Reaction R01067 (TKT), as in step 8 of reaction sequence 1.
(8) D-Erythrose 4-phosphate + Glycerone phosphate => Sedoheptulose 1,7-bisphosphate. Sedoheptulose 1,7-bisphosphate <=> Glycerone phosphate + D-Erythrose 4-phosphate (R01829, EC 4.1.2.13). Catalysed by fructose-bisphosphate aldolase, class I: 121335945, 121342054, ALDOC.
(9) From the product of step 7: D-Erythrose 4-phosphate + D-Fructose 6-phosphate <=> Sedoheptulose 7-phosphate + D-Glyceraldehyde 3-phosphate. Reaction R08575 (TALDO1), as in step 7 of reaction sequence 1.
(10) From the product of step 8: Sedoheptulose 1,7-bisphosphate => Sedoheptulose 7-phosphate. Reaction R01845. No gene is listed for this step.
(11) Sedoheptulose 7-phosphate + D-Glyceraldehyde 3-phosphate <=> D-Ribose 5-phosphate + D-Xylulose 5-phosphate. Reaction R01641 (TKT), as in step 6 of reaction sequence 1.
(12) D-Ribose 5-phosphate <=> D-Ribulose 5-phosphate. Reaction R01056 (RPIA), as in step 5 of reaction sequence 1.
(13) From the product of step 11: D-Xylulose 5-phosphate <=> D-Ribulose 5-phosphate. Reaction R01529 (RPE), as in step 4 of reaction sequence 1.
(14) D-Ribulose 5-phosphate => D-Ribulose 1,5-bisphosphate. Reaction R01523. No gene is listed for this step.

[Reaction sequence 8 (genes listed for only part of it)]
(1) D-Ribulose 1,5-bisphosphate => 2-Phosphoglycolate + 3-Phospho-D-glycerate. Reaction R03140. No gene is listed for this step.
(2) 2-Phosphoglycolate => Glycolate. 2-Phosphoglycolate + H2O <=> Glycolate + Orthophosphate (R01334, EC 3.1.3.18). Catalysed by phosphoglycolate phosphatase: PGP (121334449).
(3) Glycolate + Oxygen <=> Glyoxylate + Hydrogen peroxide (R00475, EC 1.1.3.15). Catalysed by (S)-2-hydroxy-acid oxidase: HAO2 (121339286), HAO1 (121342599).
(4) Hydrogen peroxide => Oxygen. 2 Hydrogen peroxide <=> Oxygen + 2 H2O (R00009, EC 1.11.1.6). Catalysed by catalase: CAT (121339560).
(5) From the product of step 3: Glyoxylate + L-Glutamate => 2-Oxoglutarate + Glycine. Glycine + 2-Oxoglutarate <=> Glyoxylate + L-Glutamate (R00372, EC 2.6.1.44). Catalysed by alanine-glyoxylate transaminase / (R)-3-amino-2-methylpropionate-pyruvate transaminase: AGXT2 (121343622); alanine-glyoxylate transaminase / serine-glyoxylate transaminase / serine-pyruvate transaminase: AGXT (121342152).
* Alternative to step 5: Glyoxylate => Glycine. L-Alanine + Glyoxylate <=> Pyruvate + Glycine (R00369, EC 2.6.1.44). Catalysed by alanine-glyoxylate transaminase / (R)-3-amino-2-methylpropionate-pyruvate transaminase: AGXT2; alanine-glyoxylate transaminase / serine-glyoxylate transaminase / serine-pyruvate transaminase: AGXT.
(6) Glycine => L-Serine. 5,10-Methylenetetrahydrofolate + Glycine + H2O <=> Tetrahydrofolate + L-Serine (R00945, EC 2.1.2.1). Catalysed by glycine hydroxymethyltransferase: SHMT2 (121334263), SHMT1 (121334489).
(7) L-Serine + Glyoxylate <=> Hydroxypyruvate + Glycine (R00588, EC 2.6.1.45). Catalysed by alanine-glyoxylate transaminase / serine-glyoxylate transaminase / serine-pyruvate transaminase: AGXT.
(8) Hydroxypyruvate => D-Glycerate. Reaction R01388 or R01392. No gene is listed for this step.
(9) D-Glycerate => 3-Phospho-D-glycerate. Reaction R01514. No gene is listed for this step.
(10) From the product of step 7: Glycine => Ammonia. Reaction R01221 (GLDC, DLD, AMT, GCSH), as in step 4 of reaction sequence 4.

[Reaction sequence 9 (genes listed for only part of it)]
(1) Propanoyl-CoA => Propenoyl-CoA. Electron-transferring flavoprotein + Propanoyl-CoA <=> Reduced electron-transferring flavoprotein + Propenoyl-CoA (R04432, EC 1.3.8.1). Catalysed by butyryl-CoA dehydrogenase: ACADS (121344516). Alternatively: Propanoyl-CoA + Oxygen <=> Propenoyl-CoA + Hydrogen peroxide (R12356, EC 1.3.3.6). Catalysed by acyl-CoA oxidase: ACOX3 (121335122), ACOX1 (121338224).
(2) Propenoyl-CoA => 3-Hydroxypropionyl-CoA. 3-Hydroxypropionyl-CoA <=> Propenoyl-CoA + H2O (R03045, EC 4.2.1.17). Catalysed by enoyl-CoA hydratase: ECHS1 (121336180).
(3) 3-Hydroxypropionyl-CoA => 3-Hydroxypropanoate. 3-Hydroxypropanoate + CoA <=> 3-Hydroxypropionyl-CoA + H2O (R03158, EC 3.1.2.4). Catalysed by 3-hydroxyisobutyryl-CoA hydrolase: HIBCH (121335339).
(4) 3-Hydroxypropanoate => 3-Oxopropanoate. Reaction R01608. No gene is listed for this step.
(5) 3-Oxopropanoate => Acetyl-CoA. 3-Oxopropanoate + CoA + NAD+ <=> Acetyl-CoA + CO2 + NADH + H+ (R00705, EC 1.2.1.18, 1.2.1.27). Catalysed by malonate-semialdehyde dehydrogenase (acetylating) / methylmalonate-semialdehyde dehydrogenase: ALDH6A1 (121331411). Alternatively: 3-Oxopropanoate + CoA + NADP+ <=> Acetyl-CoA + CO2 + NADPH + H+ (R00706, EC 1.2.1.18). Catalysed by malonate-semialdehyde dehydrogenase (acetylating) / methylmalonate-semialdehyde dehydrogenase: ALDH6A1.

[Reaction sequence 10 (genes listed for only part of it)]
(1) Phosphoenolpyruvate => Oxaloacetate. Reaction R00345. No gene is listed for this step.
(2) Oxaloacetate <=> L-Aspartate. L-Aspartate + 2-Oxoglutarate <=> Oxaloacetate + L-Glutamate (R00355, EC 2.6.1.1). Catalysed by aspartate aminotransferase, cytoplasmic: GOT1 (121341867); aspartate aminotransferase, mitochondrial: GOT2 (121333875).
(3) L-Aspartate <=> Oxaloacetate. Reaction R00355 (GOT1, GOT2), as in step 2 of reaction sequence 10.
(4) Oxaloacetate <=> (S)-Malate. Reaction R00342 (MDH1, MDH2), as in step 10 of reaction sequence 3.
(5) (S)-Malate <=> Pyruvate. (S)-Malate + NAD+ <=> Pyruvate + CO2 + NADH + H+ (R00214, EC 1.1.1.38). Catalysed by malate dehydrogenase (oxaloacetate-decarboxylating): ME2 (121346076).
(6) Pyruvate <=> L-Alanine. L-Alanine + 2-Oxoglutarate <=> Pyruvate + L-Glutamate (R00258, EC 2.6.1.2). Catalysed by alanine transaminase: GPT2 (121334049), 121341203.
(7) L-Alanine <=> Pyruvate. Reaction R00258 (GPT2, 121341203), as in step 6 of reaction sequence 10.
(8) Pyruvate => Phosphoenolpyruvate. Reaction R00206. No gene is listed for this step.

[Further reactions]
* Crotonoyl-CoA <=> (S)-3-Hydroxybutanoyl-CoA. (S)-3-Hydroxybutanoyl-CoA <=> Crotonoyl-CoA + H2O (R03026, EC 4.2.1.17). Catalysed by enoyl-CoA hydratase: ECHS1.
* Acetoacetyl-CoA <=> Acetyl-CoA. 2 Acetyl-CoA <=> CoA + Acetoacetyl-CoA (R00238, EC 2.3.1.9). Catalysed by acetyl-CoA C-acetyltransferase: ACAT1 (121341130), ACAT2 (121346127).
* (2S)-Ethylmalonyl-CoA <=> (2R)-Ethylmalonyl-CoA (R09979, EC 5.1.99.1). Catalysed by methylmalonyl-CoA/ethylmalonyl-CoA epimerase: MCEE.
* Pyruvate => Oxaloacetate. ATP + Pyruvate + HCO3- <=> ADP + Orthophosphate + Oxaloacetate (R00344, EC 6.4.1.1). Catalysed by pyruvate carboxylase: PC (121341365).
* D-Glycerate => 2-Phospho-D-glycerate. D-Glycerate + ATP <=> 2-Phospho-D-glycerate + ADP (R08572, EC 2.7.1.165). Catalysed by glycerate 2-kinase: GLYCTK (121347233).
* Acetate => Acetyl-CoA. ATP + Acetate + CoA <=> AMP + Diphosphate + Acetyl-CoA (R00235, EC 6.2.1.1). Catalysed by acetyl-CoA synthetase: 121331952, ACSS2 (121343786), ACSS1 (121346352).
* Glycerone => Glycerone phosphate. ATP + Glycerone <=> ADP + Glycerone phosphate (R01011, EC 2.7.1.29). Catalysed by triose/dihydroxyacetone kinase / FAD-AMP lyase (cyclizing): TKFC (121340008).
* (S)-Malate <=> Pyruvate + CO2. (S)-Malate + NADP+ <=> Pyruvate + CO2 + NADPH + H+ (R00216, EC 1.1.1.40). Catalysed by malate dehydrogenase (oxaloacetate-decarboxylating)(NADP+): ME1 (121340031), ME3 (121341012).
* D-Ribose 5-phosphate <=> 5-Phospho-alpha-D-ribose 1-diphosphate. ATP + D-Ribose 5-phosphate <=> AMP + 5-Phospho-alpha-D-ribose 1-diphosphate (R01049, EC 2.7.6.1). Catalysed by ribose-phosphate pyrophosphokinase: PRPS1 (121331679), PRPS2 (121342220).
* 2-Oxoglutarate <=> L-Glutamate. L-Glutamate + NADP+ + H2O <=> 2-Oxoglutarate + Ammonia + NADPH + H+ (R00248, EC 1.4.1.3). Catalysed by glutamate dehydrogenase (NAD(P)+): GLUD1 (121336210).
* Pyruvate => Acetyl-CoA. Pyruvate + CoA + NAD+ <=> Acetyl-CoA + CO2 + NADH + H+ (R00209, EC 1.2.1.104). Catalysed by pyruvate dehydrogenase E1 component subunit alpha: PDHA1 (121333566); pyruvate dehydrogenase E1 component subunit beta: PDHB (121347292); dihydrolipoyl dehydrogenase: DLD; pyruvate dehydrogenase E2 component (dihydrolipoyllysine-residue acetyltransferase): DLAT (121340839).
* Butanoyl-CoA => Crotonoyl-CoA. Butanoyl-CoA + FAD <=> FADH2 + Crotonoyl-CoA (R01175, EC 1.3.3.6, 1.3.8.1). Catalysed by acyl-CoA oxidase: ACOX3, ACOX1; butyryl-CoA dehydrogenase: ACADS.
* 2-Oxoglutarate => Succinyl-CoA. 2-Oxoglutarate + CoA + NAD+ <=> Succinyl-CoA + CO2 + NADH + H+ (R08549, EC 1.2.1.105). Catalysed by 2-oxoglutarate dehydrogenase E1 component: OGDHL, OGDH; dihydrolipoyl dehydrogenase: DLD; 2-oxoglutarate dehydrogenase E2 component (dihydrolipoamide succinyltransferase): DLST.
* alpha-D-Glucose 6-phosphate <=> beta-D-Fructose 6-phosphate (R02740, EC 5.3.1.9). Catalysed by glucose-6-phosphate isomerase: GPI.
* L-Serine => Ammonia + Pyruvate. L-Serine <=> Pyruvate + Ammonia (R00220, EC 4.3.1.17, 4.3.1.19). Catalysed by threonine dehydratase: 121336202; L-serine/L-threonine ammonia-lyase: SDSL (121344396).
* Ammonia => Carbamoyl phosphate. 2 ATP + Ammonia + CO2 + H2O <=> 2 ADP + Orthophosphate + Carbamoyl phosphate (R00149, EC 6.3.4.16). Catalysed by carbamoyl-phosphate synthase (ammonia): CPS1 (121339687).
* D-Gluconic acid => 6-Phospho-D-gluconate. ATP + D-Gluconic acid <=> ADP + 6-Phospho-D-gluconate (R01737, EC 2.7.1.12). Catalysed by gluconokinase: IDNK (121332039).
* Formaldehyde => Formate. S-Formylglutathione + H2O <=> Formate + Glutathione (R00527, EC 3.1.2.12). Catalysed by S-formylglutathione hydrolase: ESD (121337332).
* Formaldehyde => Formate. S-(Hydroxymethyl)glutathione + NAD+ <=> S-Formylglutathione + NADH + H+ (R06983, EC 1.1.1.284). Catalysed by S-(hydroxymethyl)glutathione dehydrogenase / alcohol dehydrogenase: 121346571.
* D-Glucono-1,5-lactone => D-Gluconic acid. D-Glucono-1,5-lactone + H2O <=> D-Gluconic acid (R01519, EC 3.1.1.17). Catalysed by gluconolactonase: 121345313, 121345314.

This pathway is Carbon metabolism - Onychostruthus taczanowskii (white-rumped snowfinch).
KEGG pathway otc01200
Class: Pathway map

[Modules complete in this genome]
* Serine biosynthesis, glycerate-3P => serine (M00020)
* Citrate cycle, first carbon oxidation, oxaloacetate => 2-oxoglutarate (M00010)
* Citrate cycle, second carbon oxidation, 2-oxoglutarate => oxaloacetate (M00011)
* Glycolysis, core module involving three-carbon compounds (M00002)
* Pentose phosphate pathway (Pentose phosphate cycle) (M00004)
* PRPP biosynthesis, ribose-5P => PRPP (M00005)
* Pentose phosphate pathway, oxidative phase, glucose-6P => ribulose-5P (M00006)
* Glycolysis (Embden-Meyerhof pathway), glucose => pyruvate (M00001)
* Pentose phosphate pathway, non-oxidative phase, fructose-6P => ribose-5P (M00007)
* Citrate cycle (TCA cycle, Krebs cycle) (M00009)
* Propanoyl-CoA metabolism, propanoyl-CoA => succinyl-CoA (M00741)
* Glycine cleavage system (M00621)
* Pyruvate oxidation, pyruvate => acetyl-CoA (M00307)
